Y_pseudotuberculosis (behzadk/ParaGEM): Reactions with no subsystem
Organism: an organism or community that the file does not name
16 reactions and 17 genes.

1. Alcohol dehydrogenase (propanol) (ALCD3), EC 1.1.1.202
   Nicotinamide adenine dinucleotide + 1-Propanol ⇌ H+ + Nicotinamide adenine dinucleotide - reduced + Propanal  (cytosol)
   Genes: AJJ57332_1

2. Oxygen Independent coproporphyrinogen-III oxidase (CPPPGOAN2_1)
   2 S-Adenosyl-L-methionine + Coproporphyrinogen III + 2 Nicotinamide adenine dinucleotide phosphate - reduced + 2 Ferredoxin (oxidized form 4:2) → 2 CO2 + 2 5'-Deoxyadenosine + 2 H+ + 2 L-Methionine + 2 Nicotinamide adenine dinucleotide phosphate + Protoporphyrinogen IX + 2 Ferredoxin (reduced form 4:2)  (cytosol)
   Genes: AJJ59667_1

3. Biomass reaction (Growth)
   0.00022315 10-Formyltetrahydrofolate [cytosol] + 0.514035 L-Alanine [cytosol] + 0.00022315 S-Adenosyl-L-methionine [cytosol] + 0.295991 L-Arginine [cytosol] + 0.241217 L-Asparagine [cytosol] + 0.241217 L-Aspartate [cytosol] + 54.1613 ATP [cytosol] + 0.00520851 Calcium [cytosol] + 0.00520851 Chloride [cytosol] + 0.000576388 Coenzyme A [cytosol] + 0.000100067 Co2+ [cytosol] + 0.133598 CTP [cytosol] + 0.000709478 Cu2+ [cytosol] + 0.0916417 L-Cysteine [cytosol] + 0.0261836 DATP [cytosol] + 0.0270352 DCTP [cytosol] + 0.0270352 DGTP [cytosol] + 0.0261836 DTTP [cytosol] + 0.00022315 Flavin adenine dinucleotide oxidized [cytosol] + 0.00671952 Fe2+ [cytosol] + 0.00781326 Fe3+ [cytosol] + 0.263337 L-Glutamine [cytosol] + 0.263337 L-Glutamate [cytosol] + 0.613051 Glycine [cytosol] + 0.215241 GTP [cytosol] + 48.6343 H2O [cytosol] + 0.0948018 L-Histidine [cytosol] + 0.290725 L-Isoleucine [cytosol] + 0.195325 Potassium [cytosol] + 0.0194691 KDO(2)-lipid IV(A) [periplasm] + 0.450835 L-Leucine [cytosol] + 0.343392 L-Lysine [cytosol] + 0.15379 L-Methionine [cytosol] + 0.00868085 Magnesium [cytosol] + 0.00022315 5,10-Methylenetetrahydrofolate [cytosol] + 0.000691466 Mn2+ [cytosol] + 0.000100067 Menaquinol 8 [cytosol] + 0.0139034 Two disacharide linked murein units, pentapeptide crosslinked tetrapeptide (A2pm->D-ala) (middle of chain) [periplasm] + 0.00183223 Nicotinamide adenine dinucleotide [cytosol] + 0.000447301 Nicotinamide adenine dinucleotide phosphate [cytosol] + 0.01788 Phosphatidylethanolamine (dihexadecanoyl, n-C16:0) [cytosol] + 0.045977 Phosphatidylethanolamine (dihexadecanoyl, n-C16:0) [periplasm] + 0.0541905 Phosphatidylethanolamine (dihexadec-9enoyl, n-C16:1) [cytosol] + 0.0210742 Phosphatidylethanolamine (dihexadec-9enoyl, n-C16:1) [periplasm] + 0.18539 L-Phenylalanine [cytosol] + 0.00022315 Protoheme [cytosol] + 0.221204 L-Proline [cytosol] + 0.00022315 Pyridoxal 5'-phosphate [cytosol] + 0.00022315 Riboflavin [cytosol] + 0.215937 L-Serine [cytosol] + 0.00022315 Siroheme [cytosol] + 0.00434092 Sulfate [cytosol] + 0.00022315 5,6,7,8-Tetrahydrofolate [cytosol] + 0.00022315 Thiamine diphosphate [cytosol] + 0.253858 L-Threonine [cytosol] + 0.0568813 L-Tryptophan [cytosol] + 0.137989 L-Tyrosine [cytosol] + 0.144201 UTP [cytosol] + 0.423447 L-Valine [cytosol] + 0.00034123 Zinc [cytosol] → 53.9864 ADP [cytosol] + 53.9864 H+ [cytosol] + 53.982 Phosphate [cytosol] + 0.774424 Diphosphate [cytosol]

4. Flavodoxin reductase (NADPH) (FLDR), EC 1.19.1.1, 1.19.1.
   H+ + Nicotinamide adenine dinucleotide phosphate - reduced + Flavodoxin (oxidized) - obsolete → Nicotinamide adenine dinucleotide phosphate + Flavodoxin (reduced) - obsolete  (cytosol)
   Genes: (AJJ57741_1 and AJJ59442_1) or (AJJ58920_1 and AJJ59314_1) or (AJJ58920_1 and AJJ60966_1) or (AJJ59442_1 and AJJ61181_1)

5. Glutaredoxin reductase (GRXR), EC 1.8.4.2
   Glutaredoxin (oxidized) + 2 Reduced glutathione → Glutaredoxin (reduced) + Oxidized glutathione  (cytosol)
   Genes: AJJ57433_1 or AJJ57981_1 or AJJ59449_1 or AJJ60923_1

6. SCYSSL (SCYSSL_1)
   2 Reduced glutathione + S-Sulfo-L-cysteine ⇌ L-Cysteine + Oxidized glutathione + H+ + Sulfite  (cytosol)

7. Acetohydroxy acid isomeroreductase (KARA1i), EC 1.1.1.86
   (S)-2-Acetolactate + H+ + Nicotinamide adenine dinucleotide phosphate - reduced → (R)-2,3-Dihydroxy-3-methylbutanoate + Nicotinamide adenine dinucleotide phosphate  (cytosol)
   Genes: AJJ58982_1

8. 3-ketoacyl-CoA thiolase (KAT2), EC 2.3.1.9
   3-Oxohexanoyl-CoA + Coenzyme A → Acetyl-CoA + Butanoyl-CoA  (cytosol)
   Genes: AJJ58305_1 or AJJ58488_1

9. Hydroxymethylglutaryl CoA synthase (ir) (HMGCOASi), EC 2.3.3.10
   Acetoacetyl-CoA + Acetyl-CoA + H2O → Coenzyme A + H+ + Hydroxymethylglutaryl CoA C27H39N7O20P3S  (cytosol)
   Genes: AJJ60691_1

10. 3-ketoacyl-CoA thiolase (KAT3), EC 2.3.1.9
   3-Oxooctanoyl-CoA + Coenzyme A → Acetyl-CoA + Hexanoyl-CoA (n-C6:0CoA)  (cytosol)
   Genes: AJJ58305_1 or AJJ58488_1

11. 3-ketoacyl-CoA thiolase (KAT4), EC 2.3.1.9
   3-Oxodecanoyl-CoA + Coenzyme A → Acetyl-CoA + Octanoyl-CoA (n-C8:0CoA)  (cytosol)
   Genes: AJJ58305_1 or AJJ58488_1

12. 3-ketoacyl-CoA thiolase (KAT5), EC 2.3.1.9
   3-Oxododecanoyl-CoA + Coenzyme A → Acetyl-CoA + Decanoyl-CoA (n-C10:0CoA)  (cytosol)
   Genes: AJJ58305_1 or AJJ58488_1

13. 3-ketoacyl-CoA thiolase (KAT6), EC 2.3.1.9
   3-Oxotetradecanoyl-CoA + Coenzyme A → Acetyl-CoA + Dodecanoyl-CoA (n-C12:0CoA)  (cytosol)
   Genes: AJJ58305_1 or AJJ58488_1

14. 3-ketoacyl-CoA thiolase (KAT7), EC 2.3.1.9
   3-Oxohexadecanoyl-CoA + Coenzyme A → Acetyl-CoA + Tetradecanoyl-CoA (n-C14:0CoA)  (cytosol)
   Genes: AJJ58305_1 or AJJ58488_1

15. Phosphonate hydrogenase (periplasm) (PPTHpp)
   H2O + Phosphonate → H2 + Phosphate  (periplasm)

16. Succinyldiaminopimelate transaminase (SDPTAi), EC 2.6.1.17
   L-Glutamate + N-Succinyl-2-L-amino-6-oxoheptanedioate → 2-Oxoglutarate + N-Succinyl-LL-2,6-diaminoheptanedioate  (cytosol)
   Genes: AJJ57710_1